One subsystem of 645462.3 (emmamglass/PATHGENN), a genome-scale metabolic model of Clostridioides difficile CD196: 16 reactions and 19 genes.
The model file names no subsystems; reactions are grouped by the subsystem or pathway that their identifiers have in BiGG, VMH, KEGG or MetaCyc, so a group may be only a fragment of its pathway.
Gene identifiers with a prefix, such as cdf:CD630_23710, appear to be sequence matches in KEGG and can belong to other species.

- O2 + L-Aspartate => H2O2 + Iminoaspartate in the cytosol. L-Aspartate Oxidase (EC 1.4.3.16), encoded by cdf:CD630_23710.
- Glycerone-phosphate + Iminoaspartate => Quinolinate + 2 H2O + Phosphate + H+ in the cytosol. Quinolinate Synthase (EC 2.5.1.72), encoded by cdf:CD630_23720.
- ATP + NAD <=> NADP + ADP + H+ in the cytosol. Rxnbwi-19.X (EC 2.7.1.23), encoded by cdf:CD630_10490.
- Deamido-NAD + ATP + NH3 => NAD + PPi + AMP + 2 H+ in the cytosol. Nad(+) Synthetase (EC 6.3.1.5, 6.3.5.1), encoded by cdc:CD196_0744.
- Nicotinate D-ribonucleoside + Phosphate <=> Niacin + H+ + Ribose 1-phosphate in the cytosol. Nicotinate D-ribonucleoside:orthophosphate ribosyltransferase (EC 2.4.2.1), encoded by cdc:CD196_1084 or ols:Olsu_1422.
- PPi + Nicotinate ribonucleotide <=> PRPP + Niacin in the cytosol. Nicotinate Phosphoribosyltransferase (EC 2.4.2.11), encoded by aaxa:NCTC10138_01451 or cdf:CD630_35430.
- H2O + Nicotinamide <=> NH3 + Niacin in the cytosol. Nicotinamidase (EC 3.5.1.19, 3.5.1.4), encoded by fia:NA23_04480.
- H2O + NADP + Niacin <=> 6-Hydroxynicotinate + NADPH + H+ in the cytosol. nicotinate:NADP+ 6-oxidoreductase (hydroxylating) (EC 1.17.1.5), encoded by dor:Desor_1381.
- N-Ribosylnicotinamide + Phosphate <=> Nicotinamide + H+ + Ribose 1-phosphate in the cytosol. N-Ribosylnicotinamide:orthophosphate ribosyltransferase (EC 2.4.2.1), encoded by cdc:CD196_1084 or ols:Olsu_1422.
- Nicotinamide ribonucleotide + H2O <=> Phosphate + N-Ribosylnicotinamide in the cytosol. Nicotinamide ribonucleotide phosphohydrolase (EC 3.1.3.5), encoded by cdc:CD196_2377 or caqu:CAQU_08040 or tco:Theco_1499.
- ATP + N-Ribosylnicotinamide <=> ADP + H+ + Nicotinamide ribonucleotide in the cytosol. ATP:N-ribosylnicotinamide 5'-phosphotransferase (EC 2.7.1.22), encoded by smf:Smon_0517.
- H2O + Nicotinamide ribonucleotide <=> NH3 + Nicotinate ribonucleotide in the cytosol. Nicotinamide-D-ribonucleotide amidohydrolase (EC 3.5.1.42), encoded by cdf:CD630_14090.
- H2O + Nicotinate ribonucleotide => Phosphate + Nicotinate D-ribonucleoside in the cytosol. Nicotinate D-ribonucleotide phosphohydrolase (EC 3.1.3.5), encoded by cdc:CD196_2377 or caqu:CAQU_08040 or tco:Theco_1499.
- ATP + Nicotinate ribonucleotide => PPi + Deamido-NAD in the cytosol. Atp:Nicotinamide-Nucleotide Adenylyltransferase, Nucleus (EC 2.7.7.1, 2.7.7.18), encoded by smf:Smon_0517 or mul:MUL_3692 or cdf:CD630_25240 or clt:CM240_1495.
- ATP + Nicotinamide ribonucleotide <=> NAD + PPi in the cytosol. Atp:Nicotinamide-Nucleotide Adenylyltransferase, Nucleus (EC 2.7.7.1, 2.7.7.18), encoded by smf:Smon_0517 or mul:MUL_3692 or cdf:CD630_25240 or clt:CM240_1495.
- H2O + N-Ribosylnicotinamide => beta-D-Ribofuranose + H+ + Nicotinamide in the cytosol. N-ribosylnicotinamide ribohydrolase (EC 3.2.2.-, 3.2.2.1), encoded by cdc:CD196_1605.

Genes: cdf:CD630_23720, cdc:CD196_0744, cdc:CD196_1084, ols:Olsu_1422, cdc:CD196_2377, caqu:CAQU_08040, tco:Theco_1499, cdf:CD630_14090, smf:Smon_0517, mul:MUL_3692, cdf:CD630_25240, clt:CM240_1495, aaxa:NCTC10138_01451, cdf:CD630_35430, fia:NA23_04480, cdf:CD630_23710, cdc:CD196_1605, dor:Desor_1381, cdf:CD630_10490

Subsystem: Nicotinate and nicotinamide metabolism